One subsystem of SRR9219980.asm1 (Gibbons-Lab/2021_microbiome_course_data), a genome-scale metabolic model of an organism or community that the file does not name: 48 reactions and 1 gene.
The model file names no subsystems; reactions are grouped by the subsystem or pathway that their identifiers have in BiGG, VMH, KEGG or MetaCyc, so a group may be only a fragment of its pathway.

1. 2 5 diketo D gluconate transport via diffusion  extracellular to periplasm
   2,5-diketo-D-gluconate [extracellular space] <-> 2,5-diketo-D-gluconate [periplasm]

2. Ketogluconate transport via diffusion  extracellular to periplasm
   2-Dehydro-D-gluconate [extracellular space] <-> 2-Dehydro-D-gluconate [periplasm]

3. 3-methylbutanoic acid transport via diffusion (extracellular to periplasm)
   3-Methylbutanoic acid [extracellular space] <-> 3-Methylbutanoic acid [periplasm]

4. 4 Oxopentanoate transport via diffusion
   4 Oxopentanoate [extracellular space] <-> 4 Oxopentanoate [periplasm]

5. Adenosine transport via diffusion (extracellular to periplasm)
   Adenosine [extracellular space] <-> Adenosine [periplasm]

6. L Alaninylhistidine transport via diffusion  extracellular to periplasm
   L alaninylhistidine [extracellular space] <-> L alaninylhistidine [periplasm]

7. L Alaninylleucine transport via diffusion  extracellular to periplasm
   L alaninylleucine [extracellular space] <-> L alaninylleucine [periplasm]

8. L Alaninylthreonine transport via diffusion  extracellular to periplasm
   L alaninylthreonine [extracellular space] <-> L alaninylthreonine [periplasm]

9. L Alaninyltryptophan transport via diffusion  extracellular to periplasm
   L alaninyltryptophan [extracellular space] <-> L alaninyltryptophan [periplasm]

10. Ampicilin transport  extracellular
   Ampicillin [extracellular space] <-> Ampicillin [periplasm]

11. Beta Alaninamide transport via diffusion  extracellular to periplasm
   Beta Alaninamide [extracellular space] <-> Beta Alaninamide [periplasm]

12. Benzyl alcohol transport via diffusion (extraorganism to periplasm)
   Benzyl alcohol [periplasm] <-> Benzyl alcohol [extracellular space]

13. Benzoate transport via diffusion (extracellular to periplasm)
   Benzoate [extracellular space] <-> Benzoate [periplasm]

14. L Carnosine transport via diffusion  extracellular to periplasm
   L-Carnosine [extracellular space] <-> L-Carnosine [periplasm]

15. Chloramphenicol transport via TolC system
   Chloramphenicol [periplasm] + H+ [periplasm] -> Chloramphenicol [extracellular space] + H+ [cytosol]
   Genes: k141_120_3

16. Co transport via diffusion (extracellular to periplasm)
   Carbon monoxide [extracellular space] <-> Carbon monoxide [periplasm]
   Genes: none (spontaneous)

17. FAD transport, outer membrane
   Flavin adenine dinucleotide oxidized [periplasm] <-> Flavin adenine dinucleotide oxidized [extracellular space]

18. Ferric-dicitrate transport via ton system (extracellular)
   Fe(III)dicitrate [extracellular space] + H+ [periplasm] -> Fe(III)dicitrate [periplasm] + H+ [cytosol]

19. Fe-enterobactin transport via ton system (extracellular)
   Fe-enterobactin [extracellular space] + H+ [periplasm] -> Fe-enterobactin [periplasm] + H+ [cytosol]

20. FMN transport, outer membrane
   FMN C17H19N4O9P [periplasm] <-> FMN C17H19N4O9P [extracellular space]

21. L Glycinylglutamine transport via diffusion  extracellular to periplasm
   L glycinylglutamine [extracellular space] <-> L glycinylglutamine [periplasm]

22. L Histidinylglycine transport via diffusion  extracellular to periplasm
   L glycinylglutamate [extracellular space] <-> L glycinylglutamate [periplasm]

23. L Glycinylglycine transport via diffusion  extracellular to periplasm
   Glycylglycine [extracellular space] <-> Glycylglycine [periplasm]

24. L Glycinylmethionine transport via diffusion  extracellular to periplasm
   L Glycinylmethionine [extracellular space] <-> L Glycinylmethionine [periplasm]

25. L GlyPhe transport via diffusion  extracellular to periplasm
   Glycylphenylalanine [extracellular space] <-> Glycylphenylalanine [periplasm]

26. L Glycinylserine transport via diffusion  extracellular to periplasm
   L glycinylserine [extracellular space] <-> L glycinylserine [periplasm]

27. Bicarbonate transport via diffusion (extracellular to periplasm)
   Bicarbonate [extracellular space] <-> Bicarbonate [periplasm]

28. L Histidinylglycine transport via diffusion  extracellular to periplasm
   L histidinylglycine [extracellular space] <-> L histidinylglycine [periplasm]

29. L Histidinylhistidine transport via diffusion  extracellular to periplasm
   L histidinylhistidine [extracellular space] <-> L histidinylhistidine [periplasm]

30. Indole 3 acetate transport  exterior
   Indole 3 acetate [periplasm] <-> Indole 3 acetate [extracellular space]

31. Leucylleucine transport via diffusion  extracellular to periplasm
   Leucylleucine [extracellular space] <-> Leucylleucine [periplasm]

32. Maltohexaose transport via diffusion (extracellular to periplasm) irreversible
   Maltohexaose [extracellular space] -> Maltohexaose [periplasm]

33. MaltoseMaltotriose transport via diffusion (extracellular to periplasm) irreversible
   Maltose [extracellular space] -> Maltose [periplasm]

34. 1-O-methyl-Beta-D-glucuronate via diffusion (extracellular)
   1-O-methyl-Beta-D-glucuronate [extracellular space] <-> 1-O-methyl-Beta-D-glucuronate [periplasm]

35. M xylene  outer membrane porin transport
   M-Xylene [extracellular space] <-> M-Xylene [periplasm]

36. Nitrogen exchange, diffusion (extra-organism to periplasm)
   Nitrogen [extracellular space] <-> Nitrogen [periplasm]

37. Pentasulfonate transport via diffusion  extracellular to periplasm
   Pentanesulfonate [extracellular space] <-> Pentanesulfonate [periplasm]

38. Propanol transport via diffusion (extracellular to periplasm)
   1-Propanol [extracellular space] <-> 1-Propanol [periplasm]

39. P xylene  outer membrane porin transport
   P-methyltoluene [extracellular space] <-> P-methyltoluene [periplasm]

40. R 3 Hydroxy acid transport diffusion C101  extracellular to periplasm
   3 Hydroxy 4Z decenic acid [periplasm] <-> 3 Hydroxy 4Z decenic acid [extracellular space]

41. R 3 Hydroxy acid transport diffusion C40  extracellular to periplasm
   (R)-3-Hydroxybutanoate [periplasm] <-> (R)-3-Hydroxybutanoate [extracellular space]

42. Salmochelin S4 Fe III transport via ton system extracellular
   H+ [periplasm] + Salmochelin-S4-Fe-III [extracellular space] -> H+ [cytosol] + Salmochelin-S4-Fe-III [periplasm]

43. Trinitrotoluene transport via diffusion  extracellular to periplasm  irreversible
   2 4 6 Trinitrotoluene [extracellular space] -> 2 4 6 Trinitrotoluene [periplasm]

44. Toluene  outer membrane porin transport
   Toluene [extracellular space] <-> Toluene [periplasm]

45. Tetracycline transport via TolC system
   H+ [periplasm] + Tetracycline [periplasm] -> H+ [cytosol] + Tetracycline [extracellular space]
   Genes: k141_120_3

46. Uridine transport via diffusion (extracellular to periplasm)
   Uridine [extracellular space] <-> Uridine [periplasm]

47. Novobiocin transport via diffusion (extracellular to periplasm)
   Novobiocin [extracellular space] <-> Novobiocin [periplasm]
   Genes: none (spontaneous)

48. Novobiocin transport via TolC system
   H+ [periplasm] + Novobiocin [periplasm] -> H+ [cytosol] + Novobiocin [extracellular space]
   Genes: k141_120_3

Subsystem: Transport, Outer Membrane